# Microbial metabolism in diverse environments - Pedobacter heparinus (part 2 of 2)
KEGG pathway phe01120
Organism: Pedobacter heparinus (Prokaryotes > Bacteria > Bacteroidota > Pedobacter)
Projected from a reference pathway through KEGG orthologs, so not all of it need apply to this organism.

[Further reactions]
* Succinate semialdehyde <=> Succinate. Succinate semialdehyde + NADP+ + H2O <=> Succinate + NADPH + H+ (R00714, EC 1.2.1.16, 1.2.1.79). Catalysed by succinate-semialdehyde dehydrogenase / glutarate-semialdehyde dehydrogenase: Phep_2100.
* (S)-3-Hydroxybutanoyl-CoA <=> Acetoacetyl-CoA. (S)-3-Hydroxybutanoyl-CoA + NADP+ <=> Acetoacetyl-CoA + NADPH + H+ (R01976, EC 1.1.1.157). Catalysed by 3-hydroxybutyryl-CoA dehydrogenase: Phep_1894.
* L-Glutamate <=> L-Glutamine. 2 L-Glutamate + NADP+ <=> L-Glutamine + 2-Oxoglutarate + NADPH + H+ (R00114, EC 1.4.1.13). Catalysed by glutamate synthase (NADPH) large chain: Phep_2131; glutamate synthase (NADPH) small chain: Phep_2132.
* L-Glutamate <=> 2-Oxoglutarate. L-Glutamate + NAD+ + H2O <=> 2-Oxoglutarate + Ammonia + NADH + H+ (R00243, EC 1.4.1.3). Catalysed by glutamate dehydrogenase (NAD(P)+): Phep_3219.
* 2-Oxoglutarate <=> Succinyl-CoA. 2-Oxoglutarate + CoA + NAD+ <=> Succinyl-CoA + CO2 + NADH + H+ (R08549, EC 1.2.1.105). Catalysed by 2-oxoglutarate dehydrogenase E1 component: Phep_3716; dihydrolipoyl dehydrogenase: Phep_3001, Phep_3710; 2-oxoglutarate dehydrogenase E2 component (dihydrolipoamide succinyltransferase): Phep_1872, Phep_3715.
* L-Glutamate <=> L-Glutamyl-tRNA(Glu). tRNA(Glu) + L-Glutamate + ATP <=> L-Glutamyl-tRNA(Glu) + Diphosphate + AMP (R05578, EC 6.1.1.17). Catalysed by glutamyl-tRNA synthetase: Phep_4251.
* L-Glutamyl-tRNA(Glu) <=> (S)-4-Amino-5-oxopentanoate. L-Glutamyl-tRNA(Glu) + NADPH + H+ <=> (S)-4-Amino-5-oxopentanoate + tRNA(Glu) + NADP+ (R04109, EC 1.2.1.70). Catalysed by glutamyl-tRNA reductase: Phep_3451.
* (S)-4-Amino-5-oxopentanoate <=> 5-Aminolevulinate. 5-Aminolevulinate <=> (S)-4-Amino-5-oxopentanoate (R02272, EC 5.4.3.8). Catalysed by glutamate-1-semialdehyde 2,1-aminomutase: Phep_3448, Phep_3565.
* 5-Aminolevulinate <=> Porphobilinogen. 2 5-Aminolevulinate <=> Porphobilinogen + 2 H2O (R00036, EC 4.2.1.24). Catalysed by porphobilinogen synthase: Phep_3449.
* Porphobilinogen <=> Hydroxymethylbilane. 4 Porphobilinogen + H2O <=> Hydroxymethylbilane + 4 Ammonia (R00084, EC 2.5.1.61). Catalysed by hydroxymethylbilane synthase: Phep_3450.
* Hydroxymethylbilane <=> Uroporphyrinogen III. Hydroxymethylbilane <=> Uroporphyrinogen III + H2O (R03165, EC 4.2.1.75). Catalysed by uroporphyrinogen-III synthase: Phep_0382.
* Uroporphyrinogen III <=> Precorrin 2. 2 S-Adenosyl-L-methionine + Uroporphyrinogen III <=> 2 S-Adenosyl-L-homocysteine + Precorrin 2 (R03194, EC 2.1.1.107). Catalysed by uroporphyrin-III C-methyltransferase: Phep_3091.
* 3-Phospho-D-glycerate <=> 3-Phosphonooxypyruvate. 3-Phospho-D-glycerate + NAD+ <=> 3-Phosphonooxypyruvate + NADH + H+ (R01513, EC 1.1.1.95). Catalysed by D-3-phosphoglycerate dehydrogenase / 2-oxoglutarate reductase: Phep_0261, Phep_1858, Phep_3505, Phep_3811.
* D-Glyceraldehyde 3-phosphate <=> 3-Phospho-D-glycerate. D-Glyceraldehyde 3-phosphate + NADP+ + H2O <=> 3-Phospho-D-glycerate + NADPH + H+ (R01058, EC 1.2.1.9). Catalysed by glyceraldehyde-3-phosphate dehydrogenase (NADP+): Phep_2271.
* D-Ribose 5-phosphate <=> 5-Phospho-alpha-D-ribose 1-diphosphate. ATP + D-Ribose 5-phosphate <=> AMP + 5-Phospho-alpha-D-ribose 1-diphosphate (R01049, EC 2.7.6.1). Catalysed by ribose-phosphate pyrophosphokinase: Phep_0582.
* L-Serine <=> O-Acetyl-L-serine. L-Serine + Acetyl-CoA <=> O-Acetyl-L-serine + CoA (R00586, EC 2.3.1.30). Catalysed by serine O-acetyltransferase: Phep_2363.
* Hydrogen sulfide + O-Acetyl-L-serine <=> Acetate + L-Cysteine. O-Acetyl-L-serine + Hydrogen sulfide <=> L-Cysteine + Acetate (R00897, EC 2.5.1.47). Catalysed by cysteine synthase: Phep_1609.
* L-Serine <=> 5,10-Methylenetetrahydromethanopterin. L-Serine + 5,6,7,8-Tetrahydromethanopterin <=> 5,10-Methylenetetrahydromethanopterin + Glycine + H2O (R09099, EC 2.1.2.1). Catalysed by glycine hydroxymethyltransferase: Phep_3859.
* 2-Phospho-D-glycerate <=> 3-Phospho-D-glycerate (R01518, EC 5.4.2.12). Catalysed by 2,3-bisphosphoglycerate-independent phosphoglycerate mutase: Phep_1196.
* alpha-D-Glucose 6-phosphate <=> beta-D-Fructose 6-phosphate (R02740, EC 5.3.1.9). Catalysed by glucose-6-phosphate isomerase: Phep_0280.
* Homogentisate <=> 4-Maleylacetoacetate. Homogentisate + Oxygen <=> 4-Maleylacetoacetate (R02519, EC 1.13.11.5). Catalysed by homogentisate 1,2-dioxygenase: Phep_3280.
* 4-Hydroxybenzoate <=> Phenol. 4-Hydroxybenzoate <=> Phenol + CO2 (R01238, EC 4.1.1.61). Catalysed by flavin prenyltransferase: Phep_2938.
* 2-Dehydro-3-deoxy-D-gluconate <=> (4S)-4,6-Dihydroxy-2,5-dioxohexanoate. 2-Dehydro-3-deoxy-D-gluconate + NAD+ <=> (4S)-4,6-Dihydroxy-2,5-dioxohexanoate + NADH + H+ (R01542, EC 1.1.1.127). Catalysed by 2-dehydro-3-deoxy-D-gluconate 5-dehydrogenase: Phep_2942.
* L-Aspartate 4-semialdehyde <=> (2S,4S)-4-Hydroxy-2,3,4,5-tetrahydrodipicolinate. L-Aspartate 4-semialdehyde + Pyruvate <=> (2S,4S)-4-Hydroxy-2,3,4,5-tetrahydrodipicolinate + H2O (R10147, EC 4.3.3.7). Catalysed by 4-hydroxy-tetrahydrodipicolinate synthase: Phep_0522, Phep_2814, Phep_3319, Phep_3581.
* 3-Hydroxypimeloyl-CoA <=> 3-Oxopimeloyl-CoA. 3-Hydroxypimeloyl-CoA + NAD+ <=> 3-Oxopimeloyl-CoA + NADH + H+ (R05305, EC 1.1.1.35). Catalysed by 3-hydroxyacyl-CoA dehydrogenase: Phep_3724.
* 3-Oxopimeloyl-CoA <=> Glutaryl-CoA. 3-Oxopimeloyl-CoA + CoA <=> Glutaryl-CoA + Acetyl-CoA (R05586, EC 2.3.1.16). Catalysed by acetyl-CoA acyltransferase: Phep_3723.
* Ammonia <=> L-Glutamine. ATP + L-Glutamate + Ammonia <=> ADP + Orthophosphate + L-Glutamine (R00253, EC 6.3.1.2). Catalysed by glutamine synthetase: Phep_2977.
* 3'-Phosphoadenylyl sulfate <=> Adenylyl sulfate. 3'-Phosphoadenylyl sulfate + H2O <=> Adenylyl sulfate + Orthophosphate (R00508, EC 3.1.3.7). Catalysed by bifunctional oligoribonuclease and PAP phosphatase NrnA: Phep_0539.
* O-Succinyl-L-homoserine + Hydrogen sulfide <=> L-Homocysteine + Succinate (R01288, EC 2.5.1.48, 2.5.1.-). Catalysed by cystathionine gamma-synthase: Phep_1876; O-succinylhomoserine sulfhydrylase: Phep_1425.
* UDP-glucose <=> UDP-glucuronate. UDP-glucose + H2O + 2 NAD+ <=> UDP-glucuronate + 2 NADH + 2 H+ (R00286, EC 1.1.1.22). Catalysed by UDPglucose 6-dehydrogenase: Phep_3615, Phep_3925.
* (R)-Lactate <=> Pyruvate. (R)-Lactate + NAD+ <=> Pyruvate + NADH + H+ (R00704, EC 1.1.1.28). Catalysed by D-lactate dehydrogenase: Phep_1678.
* Ethanol <=> Acetaldehyde. Ethanol + NADP+ <=> Acetaldehyde + NADPH + H+ (R00746, EC 1.1.1.2). Catalysed by alcohol dehydrogenase (NADP+): Phep_3355.
* D-Fructose 1-phosphate <=> Glycerone phosphate. D-Fructose 1-phosphate <=> Glycerone phosphate + D-Glyceraldehyde (R02568, EC 4.1.2.13). Catalysed by fructose-bisphosphate aldolase, class I: Phep_3478; fructose-bisphosphate aldolase, class II: Phep_1415.
* D-Glucose 1-phosphate <=> alpha-D-Glucose. D-Glucose 1-phosphate + H2O <=> alpha-D-Glucose + Orthophosphate (R00947, EC 3.1.3.10). Catalysed by glucose-1-phosphatase: Phep_1518.
* alpha-D-Glucose <=> beta-D-Glucose (R01602, EC 5.1.3.3). Catalysed by aldose 1-epimerase: Phep_2135, Phep_2727.
* D-Glucono-1,5-lactone <=> D-Gluconic acid. D-Glucono-1,5-lactone + H2O <=> D-Gluconic acid (R01519, EC 3.1.1.17). Catalysed by gluconolactonase: Phep_3570.
* beta-D-Glucose <=> beta-D-Glucose 6-phosphate. ATP + beta-D-Glucose <=> ADP + beta-D-Glucose 6-phosphate (R01600, EC 2.7.1.2). Catalysed by glucokinase: Phep_0679, Phep_2823.
* beta-D-Glucose <=> beta-D-Glucose 6-phosphate. Polyphosphate + beta-D-Glucose <=> Polyphosphate + beta-D-Glucose 6-phosphate (R02187, EC 2.7.1.63). Catalysed by polyphosphate glucokinase: Phep_1677.
* alpha-D-Glucose <=> alpha-D-Glucose 6-phosphate. ATP + alpha-D-Glucose <=> ADP + alpha-D-Glucose 6-phosphate (R01786, EC 2.7.1.2). Catalysed by glucokinase: Phep_0679, Phep_2823.
* alpha-D-Glucose <=> alpha-D-Glucose 6-phosphate. Polyphosphate + alpha-D-Glucose <=> Polyphosphate + alpha-D-Glucose 6-phosphate (R02189, EC 2.7.1.63). Catalysed by polyphosphate glucokinase: Phep_1677.
* D-Glucose 1-phosphate <=> alpha-D-Glucose 6-phosphate (R00959, EC 5.4.2.2). Catalysed by phosphoglucomutase: Phep_2334.
* Butanoyl-CoA <=> Crotonoyl-CoA. Butanoyl-CoA + NAD+ <=> Crotonoyl-CoA + NADH + H+ (R01171, EC 1.3.1.44). Catalysed by enoyl-[acyl-carrier protein] reductase / trans-2-enoyl-CoA reductase (NAD+): Phep_2275.
* myo-Inositol <=> 2,4,6/3,5-Pentahydroxycyclohexanone. myo-Inositol + NAD+ <=> 2,4,6/3,5-Pentahydroxycyclohexanone + NADH + H+ (R01183, EC 1.1.1.18). Catalysed by myo-inositol 2-dehydrogenase / D-chiro-inositol 1-dehydrogenase: Phep_1134.
* 2,4,6/3,5-Pentahydroxycyclohexanone <=> 3D-3,5/4-Trihydroxycyclohexane-1,2-dione. 2,4,6/3,5-Pentahydroxycyclohexanone <=> 3D-3,5/4-Trihydroxycyclohexane-1,2-dione + H2O (R02782, EC 4.2.1.44). Catalysed by inosose dehydratase: Phep_1346.
* Benzoyl phosphate <=> Benzoate. Benzoyl phosphate + H2O <=> Benzoate + Orthophosphate (R01421, EC 3.6.1.7). Catalysed by acylphosphatase: Phep_3843.
* D-Glucuronate <=> D-Fructuronate (R01482, EC 5.3.1.12). Catalysed by glucuronate isomerase: Phep_1162.
* Pyridoxamine <=> Pyridoxal. Pyridoxamine + H2O + Oxygen <=> Pyridoxal + Ammonia + Hydrogen peroxide (R01710, EC 1.4.3.5). Catalysed by pyridoxamine 5'-phosphate oxidase: Phep_1895.
* Pyridoxine <=> Pyridoxal. Pyridoxine + Oxygen <=> Pyridoxal + Hydrogen peroxide (R01711, EC 1.4.3.5). Catalysed by pyridoxamine 5'-phosphate oxidase: Phep_1895.
* L-Homoserine <=> O-Phospho-L-homoserine. ATP + L-Homoserine <=> ADP + O-Phospho-L-homoserine (R01771, EC 2.7.1.39). Catalysed by homoserine kinase: Phep_3803.
* O-Phospho-L-homoserine <=> L-Threonine. O-Phospho-L-homoserine + H2O <=> L-Threonine + Orthophosphate (R01466, EC 4.2.3.1). Catalysed by threonine synthase: Phep_3574, Phep_3802.
* L-Threonine <=> Glycine. L-Threonine <=> Glycine + Acetaldehyde (R00751, EC 4.1.2.48). Catalysed by threonine aldolase: Phep_3290.
* L-Homoserine <=> L-Aspartate 4-semialdehyde. L-Homoserine + NAD+ <=> L-Aspartate 4-semialdehyde + NADH + H+ (R01773, EC 1.1.1.3). Catalysed by homoserine dehydrogenase: Phep_1873; bifunctional aspartokinase / homoserine dehydrogenase 1: Phep_3804.
* L-Homoserine <=> L-Aspartate 4-semialdehyde. L-Homoserine + NADP+ <=> L-Aspartate 4-semialdehyde + NADPH + H+ (R01775, EC 1.1.1.3). Catalysed by homoserine dehydrogenase: Phep_1873; bifunctional aspartokinase / homoserine dehydrogenase 1: Phep_3804.
* L-Homoserine <=> O-Succinyl-L-homoserine. Succinyl-CoA + L-Homoserine <=> CoA + O-Succinyl-L-homoserine (R01777, EC 2.3.1.46). Catalysed by homoserine O-acetyltransferase/O-succinyltransferase: Phep_1874; homoserine O-succinyltransferase/O-acetyltransferase: Phep_3162.
* Pectin <=> Pectate. Pectin + n H2O <=> n Methanol + Pectate (R02362, EC 3.1.1.11). Catalysed by pectinesterase: Phep_1149, Phep_1157.
* L-Rhamnose <=> L-Rhamnulose (R02437, EC 5.3.1.14). Catalysed by L-rhamnose isomerase / sugar isomerase: Phep_3883.
* 2-Dehydro-3-deoxy-L-rhamnonate <=> 2,4-Diketo-3-deoxy-L-fuconate. 2-Dehydro-3-deoxy-L-rhamnonate + NAD+ <=> 2,4-Diketo-3-deoxy-L-fuconate + NADH + H+ (R11339, EC 1.1.1.401). Catalysed by 2-dehydro-3-deoxy-L-rhamnonate dehydrogenase (NAD+): Phep_2313.
* epsilon-Caprolactone <=> 6-Hydroxyhexanoic acid. epsilon-Caprolactone + H2O <=> 6-Hydroxyhexanoic acid (R03751, EC 3.1.1.17). Catalysed by gluconolactonase: Phep_3570.
* LL-2,6-Diaminoheptanedioate <=> meso-2,6-Diaminoheptanedioate (R02735, EC 5.1.1.7). Catalysed by diaminopimelate epimerase: Phep_0208.
* meso-2,6-Diaminoheptanedioate <=> L-Lysine. meso-2,6-Diaminoheptanedioate <=> L-Lysine + CO2 (R00451, EC 4.1.1.20). Catalysed by diaminopimelate decarboxylase: Phep_2332.
* D-Allose 6-phosphate <=> D-Allulose 6-phosphate (R09030, EC 5.3.1.6). Catalysed by ribose 5-phosphate isomerase B: Phep_2450, Phep_3821.
* 3-Hydroxy-3-(4-methylpent-3-en-1-yl)glutaryl-CoA <=> 7-Methyl-3-oxo-6-octenoyl-CoA. 3-Hydroxy-3-(4-methylpent-3-en-1-yl)glutaryl-CoA <=> 7-Methyl-3-oxo-6-octenoyl-CoA + Acetate (R08090, EC 4.1.3.4). Catalysed by hydroxymethylglutaryl-CoA lyase: Phep_1418.
* 7-Methyl-3-oxo-6-octenoyl-CoA <=> 5-Methylhex-4-enoyl-CoA + Acetyl-CoA. 7-Methyl-3-oxo-6-octenoyl-CoA + CoA <=> 5-Methylhex-4-enoyl-CoA + Acetyl-CoA (R08091, EC 2.3.1.16). Catalysed by acetyl-CoA acyltransferase: Phep_3723.
* 5-Methyl-3-oxo-4-hexenoyl-CoA <=> 3-Methylcrotonyl-CoA. 5-Methyl-3-oxo-4-hexenoyl-CoA + CoA <=> 3-Methylcrotonyl-CoA + Acetyl-CoA (R08095, EC 2.3.1.16). Catalysed by acetyl-CoA acyltransferase: Phep_3723.
* O-Phospho-L-serine <=> 3-Phosphonooxypyruvate. O-Phospho-L-serine + 2-Oxoglutarate <=> 3-Phosphonooxypyruvate + L-Glutamate (R04173, EC 2.6.1.52). Catalysed by phosphoserine aminotransferase: Phep_1857.
* 2,3,4,5-Tetrahydrodipicolinate <=> (2S,4S)-4-Hydroxy-2,3,4,5-tetrahydrodipicolinate. 2,3,4,5-Tetrahydrodipicolinate + NAD+ + H2O <=> (2S,4S)-4-Hydroxy-2,3,4,5-tetrahydrodipicolinate + NADH + H+ (R04198, EC 1.17.1.8). Catalysed by 4-hydroxy-tetrahydrodipicolinate reductase: Phep_3529.
* 2,3,4,5-Tetrahydrodipicolinate <=> (2S,4S)-4-Hydroxy-2,3,4,5-tetrahydrodipicolinate. 2,3,4,5-Tetrahydrodipicolinate + NADP+ + H2O <=> (2S,4S)-4-Hydroxy-2,3,4,5-tetrahydrodipicolinate + NADPH + H+ (R04199, EC 1.17.1.8). Catalysed by 4-hydroxy-tetrahydrodipicolinate reductase: Phep_3529.
* Protoanemonin <=> cis-Acetylacrylate. Protoanemonin + H2O <=> cis-Acetylacrylate (R05510, EC 3.1.1.45). Catalysed by carboxymethylenebutenolidase: Phep_2950.
* 2,3,4,5-Tetrahydrodipicolinate <=> N-Succinyl-2-L-amino-6-oxoheptanedioate. Succinyl-CoA + 2,3,4,5-Tetrahydrodipicolinate + H2O <=> CoA + N-Succinyl-2-L-amino-6-oxoheptanedioate (R04365, EC 2.3.1.117). Catalysed by 2,3,4,5-tetrahydropyridine-2,6-dicarboxylate N-succinyltransferase: Phep_0858.
* N-Succinyl-LL-2,6-diaminoheptanedioate <=> N-Succinyl-2-L-amino-6-oxoheptanedioate. N-Succinyl-LL-2,6-diaminoheptanedioate + 2-Oxoglutarate <=> N-Succinyl-2-L-amino-6-oxoheptanedioate + L-Glutamate (R04475, EC 2.6.1.17). Catalysed by acetylornithine/N-succinyldiaminopimelate aminotransferase: Phep_4207.
* cis-4-Carboxymethylenebut-2-en-4-olide <=> 2-Maleylacetate. cis-4-Carboxymethylenebut-2-en-4-olide + H2O <=> 2-Maleylacetate (R03893, EC 3.1.1.45). Catalysed by carboxymethylenebutenolidase: Phep_2950.
* Chloroacetaldehyde <=> Chloroacetic acid. Chloroacetaldehyde + NAD+ + H2O <=> Chloroacetic acid + NADH + H+ (R05286, EC 1.2.1.3). Catalysed by aldehyde dehydrogenase (NAD+): Phep_4268.
* trans-3-Chloroallyl aldehyde <=> trans-3-Chloroacrylic acid. trans-3-Chloroallyl aldehyde + H2O <=> trans-3-Chloroacrylic acid + 2 H+ (R05237, EC 1.2.1.3). Catalysed by aldehyde dehydrogenase (NAD+): Phep_4268.
* cis-3-Chloroallyl aldehyde <=> cis-3-Chloroacrylic acid. cis-3-Chloroallyl aldehyde + H2O <=> cis-3-Chloroacrylic acid + 2 H+ (R05238, EC 1.2.1.3). Catalysed by aldehyde dehydrogenase (NAD+): Phep_4268.
* Benzoylacetyl-CoA <=> Benzoyl-CoA. Benzoylacetyl-CoA + CoA <=> Benzoyl-CoA + Acetyl-CoA (R05506, EC 2.3.1.16). Catalysed by acetyl-CoA acyltransferase: Phep_3723.
* cis-2-Chloro-4-carboxymethylenebut-2-en-1,4-olide <=> 2-Chloromaleylacetate. cis-2-Chloro-4-carboxymethylenebut-2-en-1,4-olide + H2O <=> 2-Chloromaleylacetate (R05511, EC 3.1.1.45). Catalysed by carboxymethylenebutenolidase: Phep_2950.
* trans-4-Carboxymethylenebut-2-en-4-olide <=> 2-Maleylacetate. trans-4-Carboxymethylenebut-2-en-4-olide + H2O <=> 2-Maleylacetate (R06838, EC 3.1.1.45). Catalysed by carboxymethylenebutenolidase: Phep_2950.
* D-Mannonate <=> 2-Dehydro-3-deoxy-D-gluconate. D-Mannonate <=> 2-Dehydro-3-deoxy-D-gluconate + H2O (R05606, EC 4.2.1.8). Catalysed by mannonate dehydratase: Phep_1314, Phep_2262.
* 2,5-Dichloro-carboxymethylenebut-2-en-4-olide <=> 2,5-Dichloro-4-oxohex-2-enedioate. 2,5-Dichloro-carboxymethylenebut-2-en-4-olide + H2O <=> 2,5-Dichloro-4-oxohex-2-enedioate (R06835, EC 3.1.1.45). Catalysed by carboxymethylenebutenolidase: Phep_2950.
* 5-Fluoromuconolactone <=> 2-Maleylacetate. 5-Fluoromuconolactone + H2O <=> 2-Maleylacetate + Hydrofluoric acid (R08120, EC 3.1.1.45). Catalysed by carboxymethylenebutenolidase: Phep_2950.
* 4-Fluoromuconolactone <=> 2-Maleylacetate. 4-Fluoromuconolactone + H2O <=> 2-Maleylacetate + Hydrofluoric acid (R08121, EC 3.1.1.45). Catalysed by carboxymethylenebutenolidase: Phep_2950.
* L-Fucono-1,5-lactone <=> L-Fuconate. L-Fucono-1,5-lactone + H2O <=> L-Fuconate (R10689, EC 3.1.1.120). Catalysed by L-fucono-1,5-lactonase: Phep_4016.
* 2,3,5-Trichlorodienelactone <=> 2,3,5-Trichloromaleylacetate. 2,3,5-Trichlorodienelactone + H2O <=> 2,3,5-Trichloromaleylacetate (R09136, EC 3.1.1.45). Catalysed by carboxymethylenebutenolidase: Phep_2950.
* 3-Chloro-2-methyldienelactone <=> 3-Chloro-2-methylmaleylacetate. 3-Chloro-2-methyldienelactone + H2O <=> 3-Chloro-2-methylmaleylacetate (R09220, EC 3.1.1.45). Catalysed by carboxymethylenebutenolidase: Phep_2950.
* 2-Chloro-5-methyl-cis-dienelactone <=> 2-Chloro-5-methylmaleylacetate. 2-Chloro-5-methyl-cis-dienelactone + H2O <=> 2-Chloro-5-methylmaleylacetate (R09222, EC 3.1.1.45). Catalysed by carboxymethylenebutenolidase: Phep_2950.
* 1D-chiro-Inositol <=> 1-Keto-D-chiro-inositol. 1D-chiro-Inositol + NAD+ <=> 1-Keto-D-chiro-inositol + NADH + H+ (R09951, EC 1.1.1.369). Catalysed by myo-inositol 2-dehydrogenase / D-chiro-inositol 1-dehydrogenase: Phep_1134.
* beta-L-Fucopyranose <=> L-Fucono-1,5-lactone. beta-L-Fucopyranose + NADP+ <=> L-Fucono-1,5-lactone + NADPH + H+ (R13105, EC 1.1.1.435). Catalysed by L-fucose dehydrogenase: Phep_2740, Phep_4015.
* 3,24-Dioxocholest-4-en-26-oyl-CoA <=> 3-Oxochol-4-en-24-oyl-CoA. 3,24-Dioxocholest-4-en-26-oyl-CoA + CoA <=> 3-Oxochol-4-en-24-oyl-CoA + Propanoyl-CoA (R13467, EC 2.3.1.16). Catalysed by acetyl-CoA acyltransferase: Phep_3723.
* 3,22-Dioxochol-4-en-24-oyl-CoA <=> 3-Oxopregnene-20-carboxyl-CoA. 3,22-Dioxochol-4-en-24-oyl-CoA + CoA <=> 3-Oxopregnene-20-carboxyl-CoA + Acetyl-CoA (R13471, EC 2.3.1.16). Catalysed by acetyl-CoA acyltransferase: Phep_3723.
* 3-[(3aS,4S,5R,7aS)-5-Hydroxy-7a-methyl-1-oxooctahydro-1H-inden-4-yl]-3-oxopropanoyl-CoA <=> (3aS,4S,5R,7aS)-5-Hydroxy-7a-methyl-1-oxooctahydro-1H-indene-4-carboxyl-CoA + Acetyl-CoA. 3-[(3aS,4S,5R,7aS)-5-Hydroxy-7a-methyl-1-oxooctahydro-1H-inden-4-yl]-3-oxopropanoyl-CoA + CoA <=> (3aS,4S,5R,7aS)-5-Hydroxy-7a-methyl-1-oxooctahydro-1H-indene-4-carboxyl-CoA + Acetyl-CoA (R13479, EC 2.3.1.16). Catalysed by acetyl-CoA acyltransferase: Phep_3723.
* 9-Carboxy-6-methyl-3,7-dioxononanoyl-CoA <=> 7-Carboxy-4-methyl-5-oxoheptanoyl-CoA. 9-Carboxy-6-methyl-3,7-dioxononanoyl-CoA + CoA <=> 7-Carboxy-4-methyl-5-oxoheptanoyl-CoA + Acetyl-CoA (R13483, EC 2.3.1.16). Catalysed by acetyl-CoA acyltransferase: Phep_3723.

[Other genes on the map]
* Phep_2944: 4-deoxy-L-threo-5-hexosulose-uronate ketol-isomerase [K01815; EC 5.3.1.17]
* Phep_3215: ferredoxin [K04755]
* Phep_4120: ferredoxin [K04755]
* Phep_1026: Cupin 2 conserved barrel domain protein [K26933; EC 4.2.99.25]

[Modules complete in this genome]
* Pentose phosphate pathway (Pentose phosphate cycle) (M00004)
* Pentose phosphate pathway, oxidative phase, glucose-6P => ribulose-5P (M00006)
* Pentose phosphate pathway, non-oxidative phase, fructose-6P => ribose-5P (M00007)
* Galacturonate degradation, bacteria, galacturonate => pyruvate + glyceraldehyde-3P (M00631)
* CAM (Crassulacean acid metabolism), dark (M00168)
